One subsystem of Lactobacillus rossiae DSM 15814 (Tjmoutinho/Lactobacillus), a genome-scale metabolic model of Furfurilactobacillus rossiae DSM 15814: 4 reactions and 3 genes.
The model file names no subsystems; reactions are grouped by the subsystem or pathway that their identifiers have in BiGG, VMH, KEGG or MetaCyc, so a group may be only a fragment of its pathway.

1. acetaldehyde:NAD+ oxidoreductase (CoA-acetylating), EC 1.2.1.10
   NAD + CoA + Acetaldehyde <-> NADH + Acetyl-CoA + H+  (cytosol)
   Genes: 1114972_._5_._peg_._2242

2. 2-Hydroxy-6-oxonona-2,4-diene-1,9-dioate succinylhydrolase, EC 3.7.1.-, 3.7.1.14
   H2O + 2-Hydroxy-6-oxonona-2,4-diene-1,9-dioate -> Succinate + H+ + Oxopent-4-enoate  (cytosol)
   Genes: 1114972_._5_._peg_._1258

3. 2-hydroxy-6-ketononotrienedioate hydrolase, EC 3.7.1.-, 3.7.1.14
   H2O + 2-Hydroxy-6-ketononatrienedioate -> H+ + Fumarate + Oxopent-4-enoate  (cytosol)
   Genes: 1114972_._5_._peg_._1258

4. (S)-3-hydroxyacyl-CoA:NAD+ oxidoreductase, EC 1.1.1.157, 1.1.1.35
   NAD + 4 H+ + (3S)-3-Hydroxyadipyl-CoA <-> NADH + 3-Oxoadipyl-CoA  (cytosol)
   Genes: 1114972_._5_._peg_._1051 or 1114972_._5_._peg_._1051

Genes: 1114972_._5_._peg_._2242, 1114972_._5_._peg_._1258, 1114972_._5_._peg_._1051

Subsystem: Phenylalanine metabolism